M_xanthus_model_V5 (BondonMickael/M_xanthus-E_coli-Predation): Fatty Acid Degradation
Organism: an organism or community that the file does not name
15 reactions and 34 genes.
The model file names no subsystems; reactions are grouped by the subsystem or pathway that their identifiers have in BiGG, VMH, KEGG or MetaCyc, so a group may be only a fragment of its pathway.

1. Octanoyl-CoA:oxygen 2-oxidoreductase (rxn02679_c), EC 1.3.3.6, 1.3.99.3, 1.3.99.-, 1.3.99.13
   FAD + H+ + Octanoyl-CoA ⇌ FADH2 + (2E)-Octenoyl-CoA  (cytosol)
   Genes: (MXAN_3795 and MXAN_5921 and MXAN_3797) or (MXAN_6432 and MXAN_4304 and MXAN_3760 and MXAN_3797 and MXAN_5616 and MXAN_5895 and MXAN_6989 and MXAN_3048 and MXAN_0422 and MXAN_2969 and MXAN_3795 and MXAN_3978 and MXAN_7311 and MXAN_4671 and MXAN_5921 and MXAN_0797)
   Rhea 30946; KEGG R03777; MetaNetX MNXR95304

2. acyl-CoA dehydrogenase (octanoyl-CoA) (rxn10011_c)
   NAD + Octanoyl-CoA ⇌ H+ + NADH + (2E)-Octenoyl-CoA  (cytosol)
   Genes: MXAN_3795 and MXAN_5921 and MXAN_3797
   MetaNetX MNXR95310

3. (S)-3-Hydroxybutanoyl-CoA:NAD+ oxidoreductase (rxn01451_c), EC 1.1.1.35, 1.1.1.211
   (S)-3-Hydroxybutyryl-CoA + NAD ⇌ Acetoacetyl-CoA + H+ + NADH  (cytosol)
   Genes: (MXAN_2712 and MXAN_5371 and MXAN_2034 and MXAN_6608 and MXAN_5549 and MXAN_6987 and MXAN_7157) or (MXAN_5371 and MXAN_5136 and MXAN_3800 and MXAN_6987) or MXAN_5136
   Rhea 30802; KEGG R01975; MetaNetX MNXR100541

4. Acetyl-CoA:acetyl-CoA C-acetyltransferase (rxn00178_c), EC 2.3.1.9
   2 Acetyl-CoA ⇌ Acetoacetyl-CoA + CoA  (cytosol)
   Genes: MXAN_6988 or (MXAN_3791 and MXAN_5372 and MXAN_2963 and MXAN_5883) or (MXAN_3791 and MXAN_5883) or (MXAN_4028 and MXAN_7243 and MXAN_5479)
   Rhea 21039; KEGG R00238; MetaNetX MNXR95194

5. Lauroyl-CoA:(acceptor) 2,3-oxidoreductase (rxn02720_c), EC 1.3.3.6, 1.3.99.3, 1.3.99.-, 1.3.99.13
   Lauroyl-CoA + FAD + H+ ⇌ FADH2 + (2E)-Dodecenoyl-CoA  (cytosol)
   Genes: (MXAN_3795 and MXAN_5921 and MXAN_3797) or (MXAN_6432 and MXAN_4304 and MXAN_3760 and MXAN_3797 and MXAN_5616 and MXAN_5895 and MXAN_6989 and MXAN_3048 and MXAN_0422 and MXAN_2969 and MXAN_3795 and MXAN_3978 and MXAN_7311 and MXAN_4671 and MXAN_5921 and MXAN_0797)
   Rhea 31042; KEGG R03857; MetaNetX MNXR95299

6. acyl-CoA dehydrogenase (tetradecanoyl-CoA) (rxn10014_c)
   NAD + Myristoyl-CoA ⇌ H+ + NADH + (2E)-Tetradecenoyl-CoA  (cytosol)
   Genes: MXAN_3795 and MXAN_5921 and MXAN_3797
   MetaNetX MNXR95315

7. Tetradecanoyl-CoA:(acceptor) 2,3-oxidoreductase (rxn02803_c), EC 1.3.3.6, 1.3.99.3, 1.3.99.-, 1.3.99.13
   FAD + H+ + Myristoyl-CoA ⇌ FADH2 + (2E)-Tetradecenoyl-CoA  (cytosol)
   Genes: MXAN_6432 and MXAN_4304 and MXAN_3760 and MXAN_3797 and MXAN_5616 and MXAN_5895 and MXAN_6989 and MXAN_3048 and MXAN_0422 and MXAN_2969 and MXAN_3795 and MXAN_3978 and MXAN_7311 and MXAN_4671 and MXAN_5921 and MXAN_0797
   Rhea 28361; KEGG R03990; MetaNetX MNXR95300

8. Decanoyl-CoA:(acceptor) 2,3-oxidoreductase (rxn03253_c), EC 1.3.3.6, 1.3.99.3, 1.3.99.-, 1.3.99.13
   Decanoyl-CoA + FAD + H+ ⇌ (2E)-Decenoyl-CoA + FADH2  (cytosol)
   Genes: (MXAN_3795 and MXAN_5921 and MXAN_3797) or (MXAN_6432 and MXAN_4304 and MXAN_3760 and MXAN_3797 and MXAN_5616 and MXAN_5895 and MXAN_6989 and MXAN_3048 and MXAN_0422 and MXAN_2969 and MXAN_3795 and MXAN_3978 and MXAN_7311 and MXAN_4671 and MXAN_5921 and MXAN_0797)
   Rhea 28357; KEGG R04754; MetaNetX MNXR109095

9. Glutaryl-CoA:(acceptor) 2,3-oxidoreductase (decarboxylating) (rxn01802_c), EC 1.3.99.7
   FAD + Glutaryl-CoA + H+ → Crotonyl-CoA + CO2 + FADH2  (cytosol)
   Genes: MXAN_6432 and MXAN_4304 and MXAN_3760 and MXAN_3797 and MXAN_5616 and MXAN_5895 and MXAN_6989 and MXAN_3048 and MXAN_0422 and MXAN_2969 and MXAN_3795 and MXAN_3978 and MXAN_7311 and MXAN_4671 and MXAN_5921 and MXAN_0797
   Rhea 30850, 13392; KEGG R02487; MetaNetX MNXR100293

10. Butanoyl-CoA:oxygen 2-oxidoreductase (rxn00872_c), EC 1.3.3.6, 1.3.99.-, 1.3.99.2, 1.3.99.3, 1.3.8.1
   Butyryl-CoA + FAD + H+ ⇌ Crotonyl-CoA + FADH2  (cytosol)
   Genes: (MXAN_3795 and MXAN_5921 and MXAN_3797) or (MXAN_6432 and MXAN_4304 and MXAN_3760 and MXAN_3797 and MXAN_5616 and MXAN_5895 and MXAN_6989 and MXAN_3048 and MXAN_0422 and MXAN_2969 and MXAN_3795 and MXAN_3978 and MXAN_7311 and MXAN_4671 and MXAN_5921 and MXAN_0797)
   Rhea 24007, 24006; KEGG R01175; MetaNetX MNXR95302

11. (S)-3-Hydroxybutanoyl-CoA hydro-lyase (rxn02167_c), EC 4.2.1.17, 4.2.1.55, 4.2.1.-
   (S)-3-Hydroxybutyryl-CoA ⇌ Crotonyl-CoA + H2O  (cytosol)
   Genes: MXAN_2712 and MXAN_5371 and MXAN_2034 and MXAN_6608 and MXAN_5549 and MXAN_6987 and MXAN_7157
   Rhea 26561; KEGG R03026; MetaNetX MNXR97883

12. myristoyl-CoA hydrolase [c] (rxn08441_c), EC 3.1.2.2
   H2O + Myristoyl-CoA → CoA + H+ + Myristic acid  (cytosol)
   Genes: MXAN_3828
   MetaNetX MNXR122906

13. (S)-3-Hydroxybutanoyl-CoA 3-epimerase (rxn02345_c), EC 5.1.2.3
   (S)-3-Hydroxybutyryl-CoA ⇌ (R)-3-Hydroxybutanoyl-CoA  (cytosol)
   Genes: MXAN_5371 and MXAN_6987
   KEGG R03276; MetaNetX MNXR108069

14. Palmitoyl-CoA:oxygen 2-oxidoreductase (rxn00946_c), EC 1.3.3.6, 1.3.8.9, 1.3.99.13, 1.3.99.-, 1.3.99.3
   FAD + H+ + Palmitoyl-CoA ⇌ FADH2 + (2E)-Hexadecenoyl-CoA  (cytosol)
   Genes: (MXAN_3795 and MXAN_5921 and MXAN_3797) or (MXAN_6432 and MXAN_4304 and MXAN_3760 and MXAN_3797 and MXAN_5616 and MXAN_5895 and MXAN_6989 and MXAN_3048 and MXAN_0422 and MXAN_2969 and MXAN_3795 and MXAN_3978 and MXAN_7311 and MXAN_4671 and MXAN_5921 and MXAN_0797)
   Rhea 30750; KEGG R01279; MetaNetX MNXR95301

15. Hexanoyl-CoA:(acceptor) 2,3-oxidoreductase (rxn03251_c), EC 1.3.3.6, 1.3.99.13, 1.3.99.-, 1.3.99.3, 1.3.8.1
   FAD + H+ + Hexanoyl-CoA ⇌ FADH2 + (2E)-Hexenoyl-CoA  (cytosol)
   Genes: (MXAN_3795 and MXAN_5921 and MXAN_3797) or (MXAN_6432 and MXAN_4304 and MXAN_3760 and MXAN_3797 and MXAN_5616 and MXAN_5895 and MXAN_6989 and MXAN_3048 and MXAN_0422 and MXAN_2969 and MXAN_3795 and MXAN_3978 and MXAN_7311 and MXAN_4671 and MXAN_5921 and MXAN_0797)
   Rhea 31210; KEGG R04751; MetaNetX MNXR109093

Genes: MXAN_3795, MXAN_5921, MXAN_3797, MXAN_6432, MXAN_4304, MXAN_3760, MXAN_5616, MXAN_5895, MXAN_6989, MXAN_3048, MXAN_0422, MXAN_2969, MXAN_3978, MXAN_7311, MXAN_4671, MXAN_0797, MXAN_2712, MXAN_5371, MXAN_2034, MXAN_6608, MXAN_5549, MXAN_6987, MXAN_7157, MXAN_5136, MXAN_3800, MXAN_6988, MXAN_3791, MXAN_5372, MXAN_2963, MXAN_5883, MXAN_4028, MXAN_7243, MXAN_5479, MXAN_3828